One carbon pool by folate in Yarrowia lipolytica
Subsystem of Genome-scale model of Yarrowia lipolytica W29 (yhong075-sketch/iyali26_gem), a genome-scale metabolic model of Yarrowia lipolytica. It holds 14 reactions and 10 genes.

- NAD + 5,10-methylenetetrahydrofolate -> H+_p+1 + NADH + 5,10-methenyl-THF in the cytoplasm. methylenetetrahydrofolate dehydrogenase (NAD) (EC 1.5.1.15), encoded by YALI1_B15928g [YALI1B15928g].
- H+_p+1 + NADPH + 5,10-methylenetetrahydrofolate -> NADP(+)_C21H28N7O17P3 + 5-methyltetrahydrofolate in the cytoplasm. 5,10-methylenetetrahydrofolate reductase (NADPH) (EC 1.5.1.20), encoded by YALI1_B19021g [YALI1B19021g] or COBRAProtein60 [YALI1B00578g].
- NADP(+)_C21H28N7O17P3 + 5,10-methylenetetrahydrofolate <-> NADPH + 5,10-methenyl-THF + 2 H+_p+1 in the cytoplasm. methylenetetrahydrofolate dehydrogenase (NADP) (EC 1.5.1.5, 3.5.4.9, 6.3.4.3), encoded by COBRAProtein347 [YALI1E01589g] or YALI1_F38386g [YALI1F38386g].
- ATP + 5-formyltetrahydrofolic acid + H+_p+1 -> phosphate + ADP + 5,10-methenyl-THF in the cytoplasm. 5-formethyltetrahydrofolate cyclo-ligase (EC 6.3.3.2), encoded by YALI1_D01489g [YALI1D01489g].
- H2O + 5,10-methenyl-THF <-> H+_p+1 + 10-formyl-THF in the cytoplasm. methenyltetrahydrofolate cyclohydrolase (EC 3.5.4.9, 1.5.1.5, 6.3.4.3), encoded by COBRAProtein347 [YALI1E01589g] or YALI1_F38386g [YALI1F38386g].
- NADP(+)_C21H28N7O17P3 + dihydrofolic acid + 5 H+_p+1 -> NADPH + THF in the cytoplasm. dihydrofolate:NADP+ oxidoreductase (EC 1.5.1.3), encoded by YALI1_C17947g [YALI1C17947g]. Closed in the default model.
- formate + ATP + THF -> phosphate + ADP + 10-formyl-THF + 2 H+_p+1 in the cytoplasm. formate-tetrahydrofolate ligase (EC 6.3.4.3, 1.5.1.5, 3.5.4.9), encoded by COBRAProtein347 [YALI1E01589g] or YALI1_F38386g [YALI1F38386g].
- H2O + 5,10-methenyl-THF + 5-phospho-ribosyl-glycineamide -> 5'-phosphoribosyl-N-formylglycineamide + THF in the cytoplasm. empty (EC 2.1.2.2), encoded by YALI1_D03865g [YALI1D03865g].
- 5,10-methylenetetrahydrofolate + NADP(+)_C21H28N7O17P3 <-> NADPH + 5,10-methenyl-THF + 2 H+_p+1 in the mitochondria. methylenetetrahydrofolate dehydrogenase (NADP) (EC 1.5.1.5, 3.5.4.9, 6.3.4.3), encoded by COBRAProtein347 [YALI1E01589g] or YALI1_F38386g [YALI1F38386g].
- H2O + 5,10-methenyl-THF <-> H+_p+1 + 10-formyl-THF in the mitochondria. methenyltetrahydrifikate cyclohydrolase (EC 3.5.4.9, 1.5.1.5, 6.3.4.3), encoded by COBRAProtein347 [YALI1E01589g] or YALI1_F38386g [YALI1F38386g].
- NADP(+)_C21H28N7O17P3 + dihydrofolic acid + 5 H+_p+1 -> THF + NADPH in the mitochondria. dihydrofolate:NADP+ oxidoreductase (EC 1.5.1.3), encoded by YALI1_C17947g [YALI1C17947g]. Closed in the default model.
- ATP + THF + formate -> phosphate + ADP + 10-formyl-THF + 2 H+_p+1 in the mitochondria. formate-tetrahydrofolate ligase (EC 6.3.4.3, 1.5.1.5, 3.5.4.9), encoded by COBRAProtein347 [YALI1E01589g] or YALI1_F38386g [YALI1F38386g].
- 10-formyl-THF + Met-tRNA(Met) -> H+_p+1 + THF + fMet-tRNA(fMet) in the mitochondria. methionyl-tRNA formyltransferase (EC 2.1.2.9), encoded by YALI1_F10110g [YALI1F10110g].
- H2O + 5,10-methenyl-THF -> H+_p+1 + 5-formyltetrahydrofolic acid in the mitochondria. tetrahydrofolate aminomethyltransferase (EC 2.1.2.10), encoded by YALI1_F04082g [YALI1F04082g].

Genes: YALI1_B19021g, COBRAProtein60, YALI1_D01489g, COBRAProtein347, YALI1_F38386g, YALI1_F10110g, YALI1_B15928g, YALI1_F04082g, YALI1_D03865g, YALI1_C17947g